Pathway: Metabolic pathways - Aricia agestis (brown argus) (part 3 of 9)
KEGG pathway aage01100
Organism: Aricia agestis (brown argus) (Eukaryotes > Animals > Insects > Lepidoptera)
The steps and any description are KEGG's general ones. This genome's genes are matched to them by orthology.

## Pyrimidine degradation, uracil => beta-alanine, thymine => 3-aminoisobutanoate (module M00046, complete in this genome)
6) (R)-3-Ureidoisobutyrate <=> (R)-3-Amino-2-methylpropanoate. (R)-3-Ureidoisobutyrate + H2O <=> (R)-3-Amino-2-methylpropanoate + CO2 + Ammonia (R04666, EC 3.5.1.6). Catalysed by beta-ureidopropionase: 121734149, 121734495.

## Tetrahydrobiopterin biosynthesis, GTP => BH4 (module M00842, complete in this genome)
1) GTP <=> Formamidopyrimidine nucleoside triphosphate. GTP + H2O <=> Formamidopyrimidine nucleoside triphosphate (R00428, EC 3.5.4.16). Catalysed by GTP cyclohydrolase IA: Pu (121738063).
2) Formamidopyrimidine nucleoside triphosphate <=> 2,5-Diaminopyrimidine nucleoside triphosphate. Formamidopyrimidine nucleoside triphosphate + H2O <=> 2,5-Diaminopyrimidine nucleoside triphosphate + Formate (R05046, EC 3.5.4.16). Catalysed by GTP cyclohydrolase IA: Pu.
3) 2,5-Diaminopyrimidine nucleoside triphosphate <=> 2,5-Diamino-6-(5'-triphosphoryl-3',4'-trihydroxy-2'-oxopentyl)-amino-4-oxopyrimidine (R05048, EC 3.5.4.16). Catalysed by GTP cyclohydrolase IA: Pu.
4) 2,5-Diamino-6-(5'-triphosphoryl-3',4'-trihydroxy-2'-oxopentyl)-amino-4-oxopyrimidine <=> 7,8-Dihydroneopterin 3'-triphosphate. 7,8-Dihydroneopterin 3'-triphosphate + H2O <=> 2,5-Diamino-6-(5'-triphosphoryl-3',4'-trihydroxy-2'-oxopentyl)-amino-4-oxopyrimidine (R04639, EC 3.5.4.16). Catalysed by GTP cyclohydrolase IA: Pu.
5) 7,8-Dihydroneopterin 3'-triphosphate <=> 6-Pyruvoyltetrahydropterin. 7,8-Dihydroneopterin 3'-triphosphate <=> 6-Pyruvoyltetrahydropterin + Triphosphate (R04286, EC 4.2.3.12). Catalysed by 6-pyruvoyltetrahydropterin/6-carboxytetrahydropterin synthase: purple (121730286).
6) 6-Pyruvoyltetrahydropterin <=> Tetrahydrobiopterin. Tetrahydrobiopterin + 2 NADP+ <=> 6-Pyruvoyltetrahydropterin + 2 NADPH + 2 H+ (R08208, EC 1.1.1.153). Catalysed by sepiapterin reductase: Sptr (121735537).

## Pyrimidine deoxyribonucleotide biosynthesis, UDP => dTTP (module M00938, complete in this genome)
1) UDP <=> dUDP. Reaction R02018 (RnrL, RnrS), as in step 7 of module M00053.
2) dUDP <=> dUTP. Reaction R02331 (awd, nmdyn-D7, 121730142, 121735207), as in step 8 of module M00053.
3) dUTP <=> dUMP. dUTP + H2O <=> dUMP + Diphosphate (R02100, EC 3.6.1.23). Catalysed by dUTP diphosphatase: dUTPase (121735798).
4) dUMP <=> dTMP. dUMP + 5,10-Methylenetetrahydrofolate <=> Dihydrofolate + dTMP (R02101, EC 2.1.1.45). Catalysed by thymidylate synthase: Tyms (121728750).
5) dTMP <=> dTDP. ATP + dTMP <=> ADP + dTDP (R02094, EC 2.7.4.9). Catalysed by dTMP kinase: 121732347.
6) dTDP <=> dTTP. ATP + dTDP <=> ADP + dTTP (R02093, EC 2.7.4.6). Catalysed by nucleoside-diphosphate kinase: awd, nmdyn-D7, 121730142, 121735207.

## Guanine ribonucleotide biosynthesis, IMP => GDP,GTP (module M00050, complete in this genome)
1) IMP <=> Xanthosine 5'-phosphate. IMP + NAD+ + H2O <=> Xanthosine 5'-phosphate + NADH + H+ (R01130, EC 1.1.1.205). Catalysed by IMP dehydrogenase: ras (121728597).
2) Xanthosine 5'-phosphate <=> GMP. ATP + Xanthosine 5'-phosphate + Ammonia <=> AMP + Diphosphate + GMP (R01230, EC 6.3.5.2). Catalysed by GMP synthase (glutamine-hydrolysing): bur (121735195). Alternatively: ATP + Xanthosine 5'-phosphate + L-Glutamine + H2O <=> AMP + Diphosphate + GMP + L-Glutamate (R01231, EC 6.3.5.2). Catalysed by GMP synthase (glutamine-hydrolysing): bur.
3) GMP <=> GDP. ATP + GMP <=> ADP + GDP (R00332, EC 2.7.4.8). Catalysed by guanylate kinase: 121730217.
4) GDP <=> GTP. ATP + GDP <=> ADP + GTP (R00330, EC 2.7.4.6). Catalysed by nucleoside-diphosphate kinase: awd, nmdyn-D7, 121730142, 121735207.

## Pyrimidine ribonucleotide biosynthesis, UMP => UDP/UTP,CDP/CTP (module M00052, complete in this genome)
1) UMP <=> UDP. ATP + UMP <=> ADP + UDP (R00158, EC 2.7.4.14). Catalysed by UMP-CMP kinase: Dak1 (121737493).
2) UDP <=> UTP. ATP + UDP <=> ADP + UTP (R00156, EC 2.7.4.6). Catalysed by nucleoside-diphosphate kinase: awd, nmdyn-D7, 121730142, 121735207.
3) UTP <=> CTP. ATP + UTP + Ammonia <=> ADP + Orthophosphate + CTP (R00571, EC 6.3.4.2). Catalysed by CTP synthase: Ctps (121727362). Alternatively: ATP + UTP + L-Glutamine + H2O <=> ADP + Orthophosphate + CTP + L-Glutamate (R00573, EC 6.3.4.2). Catalysed by CTP synthase: Ctps.
4) CTP <=> CDP. ATP + CDP <=> ADP + CTP (R00570, EC 2.7.4.6). Catalysed by nucleoside-diphosphate kinase: awd, nmdyn-D7, 121730142, 121735207.

## C1-unit interconversion, eukaryotes (module M00141, complete in this genome)
1) Tetrahydrofolate <=> 5,10-Methylenetetrahydrofolate. 5,10-Methylenetetrahydrofolate + Glycine + H2O <=> Tetrahydrofolate + L-Serine (R00945, EC 2.1.2.1). Catalysed by glycine hydroxymethyltransferase: Shmt (121732776).
2) 5,10-Methylenetetrahydrofolate <=> 5,10-Methenyltetrahydrofolate. 5,10-Methylenetetrahydrofolate + NADP+ <=> 5,10-Methenyltetrahydrofolate + NADPH (R01220, EC 1.5.1.5). Catalysed by methylenetetrahydrofolate dehydrogenase (NADP+) / methenyltetrahydrofolate cyclohydrolase / formyltetrahydrofolate synthetase: pug (121725845). Alternatively: 5,10-Methylenetetrahydrofolate + NAD+ <=> 5,10-Methenyltetrahydrofolate + NADH (R01218, EC 1.5.1.15). Catalysed by methylenetetrahydrofolate dehydrogenase(NAD+) / 5,10-methenyltetrahydrofolate cyclohydrolase: Nmdmc (121734169).
3) 5,10-Methenyltetrahydrofolate <=> 10-Formyltetrahydrofolate. 5,10-Methenyltetrahydrofolate + H2O <=> 10-Formyltetrahydrofolate + H+ (R01655, EC 3.5.4.9). Catalysed by methylenetetrahydrofolate dehydrogenase (NADP+) / methenyltetrahydrofolate cyclohydrolase / formyltetrahydrofolate synthetase: pug; methylenetetrahydrofolate dehydrogenase(NAD+) / 5,10-methenyltetrahydrofolate cyclohydrolase: Nmdmc.
4) 10-Formyltetrahydrofolate <=> Tetrahydrofolate. Tetrahydrofolate + Formate + ATP <=> ADP + Orthophosphate + 10-Formyltetrahydrofolate (R00943, EC 6.3.4.3). Catalysed by methylenetetrahydrofolate dehydrogenase (NADP+) / methenyltetrahydrofolate cyclohydrolase / formyltetrahydrofolate synthetase: pug.

## Tyrosine degradation, tyrosine => homogentisate (module M00044, complete in this genome)
1) L-Tyrosine <=> 3-(4-Hydroxyphenyl)pyruvate. L-Tyrosine + 2-Oxoglutarate <=> 3-(4-Hydroxyphenyl)pyruvate + L-Glutamate (R00734, EC 2.6.1.1, 2.6.1.5). Catalysed by tyrosine aminotransferase: Tat (121740383); aspartate aminotransferase, cytoplasmic: Got1 (121729751); aspartate aminotransferase, mitochondrial: Got2 (121739131).
2) 3-(4-Hydroxyphenyl)pyruvate <=> Homogentisate. 3-(4-Hydroxyphenyl)pyruvate + Oxygen <=> Homogentisate + CO2 (R02521, EC 1.13.11.27). Catalysed by 4-hydroxyphenylpyruvate dioxygenase: 121733066, 121733337.
3) Homogentisate <=> 4-Maleylacetoacetate. Homogentisate + Oxygen <=> 4-Maleylacetoacetate (R02519, EC 1.13.11.5). Catalysed by homogentisate 1,2-dioxygenase: hgo (121735567).
4) 4-Maleylacetoacetate <=> 4-Fumarylacetoacetate (R03181, EC 5.2.1.2). Catalysed by maleylacetoacetate isomerase: GSTz1 (121725908), GSTz2 (121729676).
5) 4-Fumarylacetoacetate <=> Acetoacetate + Fumarate. Acetoacetate + Fumarate <=> 4-Fumarylacetoacetate + H2O (R01364, EC 3.7.1.2). Catalysed by fumarylacetoacetase: Faa (121735448).

## Coenzyme A biosynthesis, pantothenate => CoA (module M00120, complete in this genome)
1) Pantothenate <=> D-4'-Phosphopantothenate. ATP + Pantothenate <=> ADP + D-4'-Phosphopantothenate (R03018, EC 2.7.1.33). Catalysed by type II pantothenate kinase: fbl (121725674), 121729516.
2) D-4'-Phosphopantothenate <=> (R)-4'-Phosphopantothenoyl-L-cysteine. ATP + D-4'-Phosphopantothenate + L-Cysteine <=> AMP + Diphosphate + (R)-4'-Phosphopantothenoyl-L-cysteine (R04230, EC 6.3.2.51). Catalysed by phosphopantothenate---cysteine ligase (ATP): Ppcs (121725255).
3) (R)-4'-Phosphopantothenoyl-L-cysteine <=> Pantetheine 4'-phosphate. (R)-4'-Phosphopantothenoyl-L-cysteine <=> Pantetheine 4'-phosphate + CO2 (R03269, EC 4.1.1.36). Catalysed by phosphopantothenoylcysteine decarboxylase: Ppcdc (121732893).
4) Pantetheine 4'-phosphate <=> Dephospho-CoA. ATP + Pantetheine 4'-phosphate <=> Diphosphate + Dephospho-CoA (R03035, EC 2.7.7.3). Catalysed by phosphopantetheine adenylyltransferase / dephospho-CoA kinase: Ppat-Dpck (121733036).
5) Dephospho-CoA <=> CoA. ATP + Dephospho-CoA <=> ADP + CoA (R00130, EC 2.7.1.24). Catalysed by phosphopantetheine adenylyltransferase / dephospho-CoA kinase: Ppat-Dpck.

## Sphingosine biosynthesis (module M00099, complete in this genome)
1) Palmitoyl-CoA <=> 3-Dehydrosphinganine. Palmitoyl-CoA + L-Serine <=> 3-Dehydrosphinganine + CoA + CO2 (R01281, EC 2.3.1.50). Catalysed by serine palmitoyltransferase: lace (121738592), Spt-I (121738594).
2) 3-Dehydrosphinganine <=> Sphinganine. Sphinganine + NADP+ <=> 3-Dehydrosphinganine + NADPH + H+ (R02978, EC 1.1.1.102). Catalysed by 3-dehydrosphinganine reductase: 121733923.
3) Sphinganine <=> Dihydroceramide. Acyl-CoA + Sphinganine <=> CoA + Dihydroceramide (R06517, EC 2.3.1.291). Catalysed by sphingoid base N-palmitoyltransferase: 121727823, 121727824.
4) Dihydroceramide <=> N-Acylsphingosine. Dihydroceramide + 2 Ferrocytochrome b5 + Oxygen + 2 H+ <=> N-Acylsphingosine + 2 Ferricytochrome b5 + 2 H2O (R06519, EC 1.14.19.17). Catalysed by sphingolipid 4-desaturase/C4-monooxygenase: ifc (121726964).
5) N-Acylsphingosine <=> Sphingosine. N-Acylsphingosine + H2O <=> Fatty acid + Sphingosine (R01494, EC 3.5.1.23). Catalysed by alkaline ceramidase: bwa (121730640); neutral ceramidase: 121737086, CDase (121739935).

## N-glycan precursor trimming (module M00073, complete in this genome)
1) (Glc)3 (GlcNAc)2 (Man)9 (Asn)1 <=> (Glc)2 (GlcNAc)2 (Man)9 (Asn)1. H2O + G00009 <=> beta-D-Glucose + G00171 (R05979, EC 3.2.1.106). Catalysed by mannosyl-oligosaccharide glucosidase: GCS1 (121725668).
2) (Glc)2 (GlcNAc)2 (Man)9 (Asn)1 <=> (Glc)1 (GlcNAc)2 (Man)9 (Asn)1. H2O + G00171 <=> D-Glucose + G00010 (R05980, EC 3.2.1.207). Catalysed by mannosyl-oligosaccharide alpha-1,3-glucosidase: GCS2alpha (121737944).
3) (Glc)1 (GlcNAc)2 (Man)9 (Asn)1 <=> (GlcNAc)2 (Man)9 (Asn)1. H2O + G00010 <=> D-Glucose + G00011 (R05981, EC 3.2.1.207). Catalysed by mannosyl-oligosaccharide alpha-1,3-glucosidase: GCS2alpha.
4) (GlcNAc)2 (Man)9 (Asn)1 <=> (GlcNAc)2 (Man)8 (Asn)1. H2O + G00011 <=> D-Mannose + G10694 (R06722, EC 3.2.1.209). Catalysed by endoplasmic reticulum Man9GlcNAc2 1,2-alpha-mannosidase: alpha-Man-Ib (121739501).
5) (GlcNAc)2 (Man)8 (Asn)1 <=> (GlcNAc)2 (Man)5 (Asn)1. G10694 + 3 H2O <=> G00012 + 3 D-Mannose (R12479, EC 3.2.1.113). Catalysed by mannosyl-oligosaccharide alpha-1,2-mannosidase: alpha-Man-Ia (121727175).

## Guanine ribonucleotide degradation, GMP => Urate (module M00959, complete in this genome)
1) GMP <=> Guanosine. GMP + H2O <=> Guanosine + Orthophosphate (R01227, EC 3.1.3.5). Catalysed by 5'-nucleotidase: 121725930, Nt5b.
2) Guanosine <=> Guanine. Guanosine + Orthophosphate <=> Guanine + alpha-D-Ribose 1-phosphate (R02147, EC 2.4.2.1). Catalysed by purine-nucleoside phosphorylase: 121738677.
3) Guanine <=> Xanthine. Guanine + H2O <=> Xanthine + Ammonia (R01676, EC 3.5.4.3). Catalysed by guanine deaminase: 121736077.
4) Xanthine <=> Urate. Reaction R02103 (121734709, 121734710, 121734711, 121734712, 121734713, 121734804, 121734826, Aox2, 121734954, 121734995, 121739911, 121739912, ry), as in step 7 of module M00958. Alternatively: Reaction R02107 (121734709, 121734710, 121734711, 121734712, 121734713, 121734804, 121734826, Aox2, 121734954, 121734995, 121739911, 121739912, ry), as in step 7 of module M00958.

## Methionine degradation (module M00035, complete in this genome)
1) L-Methionine <=> S-Adenosyl-L-methionine. Orthophosphate + Diphosphate + S-Adenosyl-L-methionine <=> ATP + L-Methionine + H2O (R00177, EC 2.5.1.6). Catalysed by S-adenosylmethionine synthetase: Sam-S (121726792).
2) S-Adenosyl-L-methionine <=> S-Adenosyl-L-homocysteine. S-Adenosyl-L-methionine + DNA cytosine <=> S-Adenosyl-L-homocysteine + 5-Methylcytosine in DNA (R04858, EC 2.1.1.37). Catalysed by DNA (cytosine-5)-methyltransferase 1: Dnmt1 (121733113).
3) S-Adenosyl-L-homocysteine <=> L-Homocysteine. S-Adenosyl-L-homocysteine + H2O <=> Adenosine + L-Homocysteine (R00192, EC 3.13.2.1). Catalysed by adenosylhomocysteinase: Ahcy (121737733), AhcyL1 (121739686).
4) L-Serine + L-Homocysteine <=> L-Cystathionine. L-Serine + L-Homocysteine <=> L-Cystathionine + H2O (R01290, EC 4.2.1.22). Catalysed by cystathionine beta-synthase: 121726578.

## Adenine ribonucleotide biosynthesis, IMP => ADP,ATP (module M00049, complete in this genome)
1) IMP <=> N6-(1,2-Dicarboxyethyl)-AMP. GTP + IMP + L-Aspartate <=> GDP + Orthophosphate + N6-(1,2-Dicarboxyethyl)-AMP (R01135, EC 6.3.4.4). Catalysed by adenylosuccinate synthase: Adss (121726583).
2) N6-(1,2-Dicarboxyethyl)-AMP <=> AMP. N6-(1,2-Dicarboxyethyl)-AMP <=> Fumarate + AMP (R01083, EC 4.3.2.2). Catalysed by adenylosuccinate lyase: Adsl.
3) AMP => ADP. ATP + AMP <=> 2 ADP (R00127, EC 2.7.4.3). Catalysed by adenylate kinase: Ak1 (121727378), 121729839, Ak2 (121730605), 121731122; adenylate kinase: Ak6 (121730527). Alternatively: Nucleoside triphosphate + AMP <=> NDP + ADP (R00333, EC 2.7.4.10). Catalysed by nucleoside-triphosphate--adenylate kinase: Ak3 (121729893).
4) ADP <=> ATP. ATP + NDP <=> ADP + Nucleoside triphosphate (R00331, EC 2.7.4.6). Catalysed by nucleoside-diphosphate kinase: awd, nmdyn-D7, 121730142, 121735207.

## Inositol phosphate metabolism, PI=> PIP2 => Ins(1,4,5)P3 => Ins(1,3,4,5)P4 (module M00130, complete in this genome)
1) 1-Phosphatidyl-D-myo-inositol <=> 1-Phosphatidyl-1D-myo-inositol 4-phosphate. ATP + 1-Phosphatidyl-D-myo-inositol <=> ADP + 1-Phosphatidyl-1D-myo-inositol 4-phosphate (R03361, EC 2.7.1.67). Catalysed by phosphatidylinositol 4-kinase A: Pi4KIIIalpha (121727607); phosphatidylinositol 4-kinase type 2: Pi4KIIalpha (121735783); phosphatidylinositol 4-kinase B: fwd (121727440).
2) 1-Phosphatidyl-1D-myo-inositol 4-phosphate <=> 1-Phosphatidyl-D-myo-inositol 4,5-bisphosphate. ATP + 1-Phosphatidyl-1D-myo-inositol 4-phosphate <=> ADP + 1-Phosphatidyl-D-myo-inositol 4,5-bisphosphate (R03469, EC 2.7.1.68). Catalysed by 1-phosphatidylinositol-4-phosphate 5-kinase: 121740070.
3) 1-Phosphatidyl-D-myo-inositol 4,5-bisphosphate <=> D-myo-Inositol 1,4,5-trisphosphate. 1-Phosphatidyl-D-myo-inositol 4,5-bisphosphate + H2O <=> D-myo-Inositol 1,4,5-trisphosphate + 1,2-Diacyl-sn-glycerol (R03435, EC 3.1.4.11). Catalysed by phosphatidylinositol phospholipase C, gamma-1: sl (121738739); phosphatidylinositol phospholipase C, beta: norpA (121734924), Plc21C (121737488); phosphatidylinositol phospholipase C, epsilon: 121725786.
4) D-myo-Inositol 1,4,5-trisphosphate <=> 1D-myo-Inositol 1,3,4,5-tetrakisphosphate. ATP + D-myo-Inositol 1,4,5-trisphosphate <=> ADP + 1D-myo-Inositol 1,3,4,5-tetrakisphosphate (R03433, EC 2.7.1.127). Catalysed by 1D-myo-inositol-triphosphate 3-kinase: IP3K1 (121732127), IP3K2 (121734623).

## Glycosaminoglycan biosynthesis, linkage tetrasaccharide (module M00057, complete in this genome)
1) [Protein]-L-serine <=> (Xyl)1 (Ser)1. UDP-D-xylose + [Protein]-L-serine <=> UDP + G00154 (R05925, EC 2.4.2.26). Catalysed by protein xylosyltransferase: oxt (121739252).
2) (Xyl)1 (Ser)1 <=> (Gal)1 (Xyl)1 (Ser)1. UDP-D-galactose + G00154 <=> UDP + G00155 (R05926, EC 2.4.1.133). Catalysed by xylosylprotein 4-beta-galactosyltransferase: beta4GalT7 (121737641).
3) (Gal)1 (Xyl)1 (Ser)1 <=> (Gal)2 (Xyl)1 (Ser)1. UDP-D-galactose + G00155 <=> UDP + G00156 (R05927, EC 2.4.1.134). Catalysed by galactosylxylosylprotein 3-beta-galactosyltransferase: beta3GalTII (121729765).
4) (Gal)2 (Xyl)1 (Ser)1 <=> (Gal)2 (GlcA)1 (Xyl)1 (Ser)1. UDP-D-glucuronate + G00156 <=> UDP + G00157 (R05928, EC 2.4.1.135). Catalysed by galactosylgalactosylxylosylprotein 3-beta-glucuronosyltransferase 3: GlcAT-I (121734848).

## Glycine cleavage system (module M00621, complete in this genome)
1) Glycine + Lipoylprotein <=> [Protein]-S8-aminomethyldihydrolipoyllysine + CO2 (R03425, EC 1.4.4.2). Catalysed by glycine cleavage system P protein (glycine dehydrogenase): 121731035.
2) [Protein]-S8-aminomethyldihydrolipoyllysine + Tetrahydrofolate <=> Dihydrolipoylprotein + 5,10-Methylenetetrahydrofolate + Ammonia (R04125, EC 2.1.2.10). Catalysed by glycine cleavage system T protein (aminomethyltransferase): 121736034.
3) Dihydrolipoylprotein <=> Lipoylprotein. Dihydrolipoylprotein + NAD+ <=> Lipoylprotein + NADH + H+ (R03815, EC 1.8.1.4). Catalysed by dihydrolipoyl dehydrogenase: DLDH.
4) From the substrate of step 2: Glycine + Tetrahydrofolate <=> Ammonia + 5,10-Methylenetetrahydrofolate. Glycine + Tetrahydrofolate + NAD+ <=> 5,10-Methylenetetrahydrofolate + Ammonia + CO2 + NADH + H+ (R01221, EC 1.4.1.27). Catalysed by glycine cleavage system P protein (glycine dehydrogenase): 121731035; dihydrolipoyl dehydrogenase: DLDH; glycine cleavage system T protein (aminomethyltransferase): 121736034; glycine cleavage system H protein: 121738519, 121739380.

## Galactose degradation, Leloir pathway, galactose => alpha-D-glucose-1P (module M00632, complete in this genome)
1) D-Galactose <=> alpha-D-Galactose (R10619, EC 5.1.3.3). Catalysed by aldose 1-epimerase: 121726161, 121739058.
2) alpha-D-Galactose <=> alpha-D-Galactose 1-phosphate. ATP + alpha-D-Galactose <=> ADP + alpha-D-Galactose 1-phosphate (R01092, EC 2.7.1.6). Catalysed by galactokinase: 121732496.
3) alpha-D-Galactose 1-phosphate + UDP-glucose <=> UDP-alpha-D-galactose + D-Glucose 1-phosphate. UDP-glucose + alpha-D-Galactose 1-phosphate <=> D-Glucose 1-phosphate + UDP-alpha-D-galactose (R00955, EC 2.7.7.12). Catalysed by UDPglucose--hexose-1-phosphate uridylyltransferase: Galt (121736516).
4) UDP-alpha-D-galactose <=> UDP-glucose. UDP-glucose <=> UDP-alpha-D-galactose (R00291, EC 5.1.3.2). Catalysed by UDP-glucose 4-epimerase: Gale (121734427), 121737294.

## Fatty acid biosynthesis, initiation (module M00082, complete in this genome)
1) Acetyl-CoA <=> Malonyl-CoA. ATP + Acetyl-CoA + HCO3- <=> ADP + Orthophosphate + Malonyl-CoA (R00742, EC 6.4.1.2). Catalysed by acetyl-CoA carboxylase / biotin carboxylase 1: ACC (121727024).
2) Malonyl-CoA <=> Malonyl-[acyl-carrier protein]. Malonyl-CoA + Acyl-carrier protein <=> CoA + Malonyl-[acyl-carrier protein] (R01626, EC 2.3.1.39, 2.3.1.85). Catalysed by [acyl-carrier-protein] S-malonyltransferase: beg (121730234); fatty acid synthase, animal type: FASN3, 121728166, 121728167, 121728374, 121728375, 121729000, 121739109, FASN1.
3) From the substrate of step 1: Acetyl-CoA <=> Acetyl-[acyl-carrier protein]. Acetyl-CoA + Acyl-carrier protein <=> CoA + Acetyl-[acyl-carrier protein] (R01624, EC 2.3.1.85). Catalysed by fatty acid synthase, animal type: FASN3, 121728166, 121728167, 121728374, 121728375, 121729000, 121739109, FASN1.
4) Acetyl-[acyl-carrier protein] + Malonyl-[acyl-carrier protein] <=> Acetoacetyl-[acp]. Reaction R04355 (FASN3, 121728166, 121728167, 121728374, 121728375, 121729000, 121739109, FASN1, 121731983), as in step 1 of module M00083.

## Triacylglycerol biosynthesis (module M00089, complete in this genome)
1) sn-Glycerol 3-phosphate <=> 1-Acyl-sn-glycerol 3-phosphate. sn-Glycerol 3-phosphate + Acyl-CoA <=> 1-Acyl-sn-glycerol 3-phosphate + CoA (R00851, EC 2.3.1.15). Catalysed by glycerol-3-phosphate O-acyltransferase 1/2: mino (121737639); glycerol-3-phosphate O-acyltransferase 3/4: Gpat4 (121725739).
2) 1-Acyl-sn-glycerol 3-phosphate <=> Phosphatidate. Phosphatidate + CoA <=> 1-Acyl-sn-glycerol 3-phosphate + Acyl-CoA (R02241, EC 2.3.1.51). Catalysed by lysophosphatidate acyltransferase: Agpat1 (121729614), 121729723; lysocardiolipin and lysophospholipid acyltransferase: 121733882; lysophospholipid acyltransferase 1/2: oys (121732463); lysophosphatidic acid acyltransferase / lysophosphatidylinositol acyltransferase: 121731407.
3) Phosphatidate <=> 1,2-Diacyl-sn-glycerol. Phosphatidate + H2O <=> 1,2-Diacyl-sn-glycerol + Orthophosphate (R02239, EC 3.1.3.4). Catalysed by phospholipid phosphatase: 121737167, 121737168, 121737169, 121737225, 121737226, 121737392; phosphatidate phosphatase LPIN: Lpin (121730110).
4) 1,2-Diacyl-sn-glycerol <=> Triacylglycerol. Triacylglycerol + CoA <=> 1,2-Diacyl-sn-glycerol + Acyl-CoA (R02251, EC 2.3.1.20). Catalysed by diacylglycerol O-acyltransferase 1: mdy (121727817).

## UDP-GlcNAc biosynthesis, eukaryotes, Fru-6P => UDP-GlcNAc (module M00892, complete in this genome)
1) D-Fructose 6-phosphate <=> D-Glucosamine 6-phosphate. L-Glutamine + D-Fructose 6-phosphate <=> L-Glutamate + D-Glucosamine 6-phosphate (R00768, EC 2.6.1.16). Catalysed by glutamine---fructose-6-phosphate transaminase (isomerizing): 121729587.
2) D-Glucosamine 6-phosphate <=> N-Acetyl-D-glucosamine 6-phosphate. Acetyl-CoA + D-Glucosamine 6-phosphate <=> CoA + N-Acetyl-D-glucosamine 6-phosphate (R02058, EC 2.3.1.4). Catalysed by glucosamine-phosphate N-acetyltransferase: Gnpnat (121726182).
3) N-Acetyl-D-glucosamine 6-phosphate <=> N-Acetyl-alpha-D-glucosamine 1-phosphate (R08193, EC 5.4.2.3). Catalysed by phosphoacetylglucosamine mutase: nst (121737704).
4) N-Acetyl-alpha-D-glucosamine 1-phosphate <=> UDP-N-acetyl-alpha-D-glucosamine. UTP + N-Acetyl-alpha-D-glucosamine 1-phosphate <=> Diphosphate + UDP-N-acetyl-alpha-D-glucosamine (R00416, EC 2.7.7.23). Catalysed by UDP-N-acetylglucosamine/UDP-N-acetylgalactosamine diphosphorylase: mmy (121736865).

## Proline metabolism (module M00972, complete in this genome)
1) L-Ornithine <=> L-Glutamate 5-semialdehyde. L-Ornithine + 2-Oxoglutarate <=> L-Glutamate 5-semialdehyde + L-Glutamate (R00667, EC 2.6.1.13). Catalysed by ornithine--oxo-acid transaminase: Oat (121730437).
2) L-Glutamate 5-semialdehyde <=> (S)-1-Pyrroline-5-carboxylate. L-Glutamate 5-semialdehyde <=> (S)-1-Pyrroline-5-carboxylate + H2O (R03314). Non-enzymatic.
3) (S)-1-Pyrroline-5-carboxylate <=> L-Proline. L-Proline + NAD+ <=> (S)-1-Pyrroline-5-carboxylate + NADH + H+ (R01248, EC 1.5.1.2). Catalysed by pyrroline-5-carboxylate reductase: P5cr (121725281), P5cr-2 (121736668). Alternatively: L-Proline + NADP+ <=> (S)-1-Pyrroline-5-carboxylate + NADPH + H+ (R01251, EC 1.5.1.2). Catalysed by pyrroline-5-carboxylate reductase: P5cr, P5cr-2.
4) L-Proline <=> (S)-1-Pyrroline-5-carboxylate. L-Proline + Quinone <=> (S)-1-Pyrroline-5-carboxylate + Hydroquinone (R01253, EC 1.5.5.2). Catalysed by proline dehydrogenase: slgA (121728426).

## GPI-anchor remodeling (module M00983, complete in this genome)
1) C22970 <=> C22971. C22970 + H2O <=> C22971 + Hexadecanoic acid (R13398, EC 3.-.-.-). Catalysed by GPI inositol-deacylase: PGAP1 (121732428).
2) C22971 <=> C22963. C22971 + H2O <=> C22963 + Ethanolamine phosphate (R13399, EC 3.1.-.-). Catalysed by ethanolamine phosphate phosphodiesterase: 121730371, PGAP5 (121730679).
3) C22963 <=> C22964. C22963 + H2O <=> C22964 + Unsaturated fatty acid (R13394, EC 3.1.1.-). Catalysed by post-GPI attachment to proteins factor 3: PGAP3 (121731950).
4) C22964 <=> C22965. C22964 + Stearoyl-CoA <=> C22965 + CoA (R13396, EC 2.3.1.-). Catalysed by post-GPI attachment to proteins factor 2: 121729021, PGAP2 (121739594).

## Serine biosynthesis, glycerate-3P => serine (module M00020, complete in this genome)
1) 3-Phospho-D-glycerate <=> 3-Phosphonooxypyruvate. 3-Phospho-D-glycerate + NAD+ <=> 3-Phosphonooxypyruvate + NADH + H+ (R01513, EC 1.1.1.95). Catalysed by D-3-phosphoglycerate dehydrogenase / 2-oxoglutarate reductase: 121739411.
2) 3-Phosphonooxypyruvate <=> O-Phospho-L-serine. O-Phospho-L-serine + 2-Oxoglutarate <=> 3-Phosphonooxypyruvate + L-Glutamate (R04173, EC 2.6.1.52). Catalysed by phosphoserine aminotransferase: 121727194, 121727195.
3) O-Phospho-L-serine <=> L-Serine. O-Phospho-L-serine + H2O <=> L-Serine + Orthophosphate (R00582, EC 3.1.3.3). Catalysed by phosphoserine phosphatase: aay (121733111).

## GABA (gamma-Aminobutyrate) shunt (module M00027, complete in this genome)
1) L-Glutamate <=> 4-Aminobutanoate. L-Glutamate <=> 4-Aminobutanoate + CO2 (R00261, EC 4.1.1.15). Catalysed by glutamate decarboxylase: Gad1 (121738933).
2) 4-Aminobutanoate <=> Succinate semialdehyde. 4-Aminobutanoate + 2-Oxoglutarate <=> Succinate semialdehyde + L-Glutamate (R01648, EC 2.6.1.19). Catalysed by 4-aminobutyrate aminotransferase / (S)-3-amino-2-methylpropionate transaminase: Gabat (121731676).
3) Succinate semialdehyde <=> Succinate. Succinate semialdehyde + NAD+ + H2O <=> Succinate + NADH + H+ (R00713, EC 1.2.1.24). Catalysed by succinate-semialdehyde dehydrogenase: Ssadh (121734012).

## Inositol phosphate metabolism, Ins(1,3,4)P3 => phytate (module M00132, complete in this genome)
1) 1D-myo-Inositol 1,3,4-trisphosphate <=> 1D-myo-Inositol 1,3,4,6-tetrakisphosphate. ATP + 1D-myo-Inositol 1,3,4-trisphosphate <=> ADP + 1D-myo-Inositol 1,3,4,6-tetrakisphosphate (R03429, EC 2.7.1.159). Catalysed by inositol-1,3,4-trisphosphate 5/6-kinase / inositol-tetrakisphosphate 1-kinase: 121734911.
2) 1D-myo-Inositol 1,3,4,6-tetrakisphosphate <=> 1D-myo-Inositol 1,3,4,5,6-pentakisphosphate. ATP + 1D-myo-Inositol 1,3,4,6-tetrakisphosphate <=> ADP + 1D-myo-Inositol 1,3,4,5,6-pentakisphosphate (R03478, EC 2.7.1.140). Catalysed by inositol-polyphosphate multikinase: 121735627.
3) 1D-myo-Inositol 1,3,4,5,6-pentakisphosphate <=> Phytic acid. Phytic acid + ADP <=> 1D-myo-Inositol 1,3,4,5,6-pentakisphosphate + ATP (R05202, EC 2.7.1.158). Catalysed by inositol-pentakisphosphate 2-kinase: 121730359.

## Glycosaminoglycan biosynthesis, heparan sulfate backbone (module M00059, complete in this genome)
1) (Gal)2 (GlcA)1 (Xyl)1 (Ser)1 <=> (Gal)2 (GlcA)1 (GlcNAc)1 (Xyl)1 (Ser)1. UDP-N-acetyl-D-glucosamine + G00157 <=> UDP + G00162 (R05930, EC 2.4.1.223). Catalysed by alpha-1,4-N-acetylglucosaminyltransferase EXTL3: botv (121729316).
2) (Gal)2 (GlcA)1 (GlcNAc)1 (Xyl)1 (Ser)1 <=> (Gal)2 (GlcA)2 (GlcNAc)1 (Xyl)1 (Ser)1. UDP-D-glucuronate + G00162 <=> UDP + G00163 (R05935, EC 2.4.1.225). Catalysed by glucuronyl/N-acetylglucosaminyl transferase EXT1: ttv (121730210); glucuronyl/N-acetylglucosaminyl transferase EXT2: sotv (121733524).
3) (Gal)2 (GlcA)2 (GlcNAc)1 (Xyl)1 (Ser)1 <=> (Gal)2 (GlcA)2 (GlcNAc)2 (Xyl)1 (Ser)1. UDP-N-acetyl-D-glucosamine + G00163 <=> UDP + G00164 (R05936, EC 2.4.1.224). Catalysed by alpha-1,4-N-acetylglucosaminyltransferase EXTL3: botv.

## Proline biosynthesis, glutamate => proline (module M00015, complete in this genome)
1) L-Glutamate <=> L-Glutamyl 5-phosphate. ATP + L-Glutamate <=> ADP + L-Glutamyl 5-phosphate (R00239, EC 2.7.2.11). Catalysed by delta-1-pyrroline-5-carboxylate synthetase: P5CS (121733574).
2) L-Glutamyl 5-phosphate <=> L-Glutamate 5-semialdehyde. L-Glutamate 5-semialdehyde + Orthophosphate + NADP+ <=> L-Glutamyl 5-phosphate + NADPH + H+ (R03313, EC 1.2.1.41). Catalysed by delta-1-pyrroline-5-carboxylate synthetase: P5CS.
3) L-Glutamate 5-semialdehyde <=> (S)-1-Pyrroline-5-carboxylate. L-Glutamate 5-semialdehyde <=> (S)-1-Pyrroline-5-carboxylate + H2O (R03314). Non-enzymatic.
4) (S)-1-Pyrroline-5-carboxylate <=> L-Proline. Reaction R01251 (P5cr, P5cr-2), as in step 3 of module M00972.

## Acylglycerol degradation (module M00098, complete in this genome)
1) Triacylglycerol <=> 1,2-Diacyl-sn-glycerol. Triacylglycerol + H2O <=> 1,2-Diacyl-sn-glycerol + Fatty acid (R02250, EC 3.1.1.3). Catalysed by pancreatic triacylglycerol lipase: 121731251, 121731306; pancreatic lipase-related protein 2: 121728614, 121728623, 121740434.
2) 1,2-Diacyl-sn-glycerol <=> 1-Acylglycerol. 1,2-Diacyl-sn-glycerol + H2O <=> 1-Acylglycerol + Fatty acid (R02687, EC 3.1.1.3). Catalysed by pancreatic triacylglycerol lipase: 121731251, 121731306; pancreatic lipase-related protein 2: 121728614, 121728623, 121740434.
3) 1-Acylglycerol <=> Glycerol. 1-Acylglycerol + H2O <=> Glycerol + Fatty acid (R01351, EC 3.1.1.23). Catalysed by abhydrolase domain-containing protein 16A: 121738371.

## UDP-Glc biosynthesis, Glc => UDP-Glc (module M00549, complete in this genome)
1) alpha-D-Glucose <=> alpha-D-Glucose 6-phosphate. Reaction R01786 (Hex-A, 121736331), as in step 1 of module M00001.
2) alpha-D-Glucose 6-phosphate <=> D-Glucose 1-phosphate. D-Glucose 1-phosphate <=> alpha-D-Glucose 6-phosphate (R00959, EC 5.4.2.2). Catalysed by phosphoglucomutase: Pgm1 (121735586); phosphoglucomutase / phosphopentomutase: Pgm2a (121739713).
3) D-Glucose 1-phosphate <=> UDP-glucose. UTP + D-Glucose 1-phosphate <=> Diphosphate + UDP-glucose (R00289, EC 2.7.7.9). Catalysed by UTP--glucose-1-phosphate uridylyltransferase: UGP (121736129).

## Phosphatidylcholine (PC) biosynthesis, choline => PC (module M00090, complete in this genome)
1) Choline <=> Choline phosphate. ATP + Choline <=> ADP + Choline phosphate (R01021, EC 2.7.1.32). Catalysed by choline/ethanolamine kinase: 121727403.
2) Choline phosphate <=> CDP-choline. CTP + Choline phosphate <=> Diphosphate + CDP-choline (R01890, EC 2.7.7.15). Catalysed by choline-phosphate cytidylyltransferase: 121729909.
3) CDP-choline <=> Phosphatidylcholine. CDP-choline + 1,2-Diacyl-sn-glycerol <=> CMP + Phosphatidylcholine (R01321, EC 2.7.8.2). Catalysed by choline/ethanolamine phosphotransferase: bbc (121728769).

## Phosphatidylethanolamine (PE) biosynthesis, ethanolamine => PE (module M00092, complete in this genome)
1) Ethanolamine <=> Ethanolamine phosphate. ATP + Ethanolamine <=> ADP + Ethanolamine phosphate (R01468, EC 2.7.1.82). Catalysed by ethanolamine kinase: eas (121728833); choline/ethanolamine kinase: 121727403.
2) Ethanolamine phosphate <=> CDP-ethanolamine. CTP + Ethanolamine phosphate <=> Diphosphate + CDP-ethanolamine (R02038, EC 2.7.7.14). Catalysed by ethanolamine-phosphate cytidylyltransferase: Pect (121739312).
3) CDP-ethanolamine <=> Phosphatidylethanolamine. CDP-ethanolamine + 1,2-Diacyl-sn-glycerol <=> CMP + Phosphatidylethanolamine (R02057, EC 2.7.8.1). Catalysed by ethanolaminephosphotransferase: 121726527, 121740076; choline/ethanolamine phosphotransferase: bbc.

## Lipoic acid biosynthesis, animals and bacteria, octanoyl-ACP => dihydrolipoyl-H => dihydrolipoyl-E2 (module M00883, complete in this genome)
1) Octanoyl-[acp] <=> [Glycine cleavage system H]-N6-octanoyl-L-lysine. Octanoyl-[acp] + Glycine cleavage system H <=> [Glycine cleavage system H]-N6-octanoyl-L-lysine + Acyl-carrier protein (R12428, EC 2.3.1.181). Catalysed by lipoyl(octanoyl) transferase 2: Lipt2 (121729638).
2) [Glycine cleavage system H]-N6-octanoyl-L-lysine <=> Dihydrolipoylprotein. [Glycine cleavage system H]-N6-octanoyl-L-lysine + [Fe-S] cluster scaffold protein carrying a [4Fe-4S]2+ cluster + 2 S-Adenosyl-L-methionine + 2 Reduced [2Fe-2S] ferredoxin + 8 H+ <=> Dihydrolipoylprotein + [Fe-S] cluster scaffold protein + 2 Hydrogen sulfide + 4 Fe2+ + 2 L-Methionine + 2 5'-Deoxyadenosine + 2 Oxidized [2Fe-2S] ferredoxin (R12424, EC 2.8.1.8). Catalysed by lipoyl synthase: Las (121728797).
3) Dihydrolipoylprotein <=> Enzyme N6-(dihydrolipoyl)lysine. Dihydrolipoylprotein + Lipoyl-carrier protein E2 <=> Glycine cleavage system H + Enzyme N6-(dihydrolipoyl)lysine (R12432, EC 2.3.1.204). Catalysed by lipoyltransferase 1: Lipt1 (121730487).

## Molting hormone biosynthesis, insects, 2,22,25-trideoxyecdysone => ecdysone => 20-hydroxyecdysone (module M01013, complete in this genome)
1) 2,22,25-Trideoxyecdysone <=> 2,22-Dideoxyecdysone (R08133, EC 1.14.-.-). Catalysed by ecdysteroid 25-hydroxylase: phtm (121731532).
2) 2,22-Dideoxyecdysone <=> 2-Deoxyecdysone. 2,22-Dideoxyecdysone + Oxygen + 2 Reduced adrenal ferredoxin + 2 H+ <=> 2-Deoxyecdysone + 2 Oxidized adrenal ferredoxin + H2O (R08134, EC 1.14.15.44). Catalysed by 3-dehydro-2,22-dideoxyecdysone 22-hydroxylase: dib (121731125).
3) 2-Deoxyecdysone <=> Ecdysone (R08135, EC 1.14.-.-). Catalysed by ecdysteroid 2-hydroxylase: sad (121733073).
4) Ecdysone <=> 20-Hydroxyecdysone. Ecdysone + Reduced acceptor + Oxygen <=> 20-Hydroxyecdysone + Acceptor + H2O (R02374, EC 1.14.99.22). Catalysed by ecdysone 20-monooxygenase: shd (121736020).

## GDP-Man biosynthesis, Man => GDP-Man (module M01015, complete in this genome)
1) D-Mannose <=> D-Mannose 6-phosphate. ATP + D-Mannose <=> ADP + D-Mannose 6-phosphate (R01326, EC 2.7.1.1). Catalysed by hexokinase: Hex-A, 121736331.
2) D-Mannose 6-phosphate <=> D-Mannose 1-phosphate (R01818, EC 5.4.2.8). Catalysed by phosphomannomutase: Pmm2 (121732711), 121734844.
3) D-Mannose 1-phosphate <=> GDP-mannose. GTP + D-Mannose 1-phosphate <=> Diphosphate + GDP-mannose (R00885, EC 2.7.7.13). Catalysed by mannose-1-phosphate guanylyltransferase: Gmppa (121729182), Gmppb (121736047).

## Polyamine biosynthesis, arginine => ornithine => putrescine (module M00134, complete in this genome)
1) L-Arginine <=> L-Ornithine. L-Arginine + H2O <=> L-Ornithine + Urea (R00551, EC 3.5.3.1). Catalysed by arginase: arg (121729357).
2) L-Ornithine <=> Putrescine. L-Ornithine <=> Putrescine + CO2 (R00670, EC 4.1.1.17). Catalysed by ornithine decarboxylase: 121730621.

## GABA biosynthesis, eukaryotes, putrescine => GABA (module M00135, complete in this genome)
1) Putrescine <=> N-Acetylputrescine. Reaction R01156. No gene is listed for this step.
2) N-Acetylputrescine <=> N4-Acetylaminobutanal. N-Acetylputrescine + H2O + Oxygen <=> N4-Acetylaminobutanal + Ammonia + Hydrogen peroxide (R04025, EC 1.4.3.4). Catalysed by monoamine oxidase: shps (121730356).
3) N4-Acetylaminobutanal <=> 4-Acetamidobutanoate. N4-Acetylaminobutanal + NAD+ + H2O <=> 4-Acetamidobutanoate + NADH + H+ (R05050, EC 1.2.1.3). Catalysed by aldehyde dehydrogenase (NAD+): 121727004, Aldh, Aldh-III, 121739975, 121739976; aldehyde dehydrogenase family 7 member A1: Aldh7A1.
